AGORA2 Staphylococcus aureus PPUKM 775 2009: Squalene and cholesterol synthesis
Organism: Staphylococcus aureus PPUKM 775 2009
6 reactions and 4 genes.

1. Hydroxymethylglutaryl CoA reductase (ir) (HMGCOARxi), EC 1.1.1.88
   2 proton + Hydroxymethylglutaryl-CoA + 2 Nicotinamide adenine dinucleotide - reduced → Coenzyme A + (R)-mevalonate + 2 Nicotinamide adenine dinucleotide  (cytosol)

2. Mevalonate Kinase (ATP) Cytosol (MEVK1c)
   ATP + (R)-mevalonate → (R)-5-phosphonatomevalonate(3-) + ADP + proton  (cytosol)
   Genes: C769_RS0103150

3. Phosphomevalonate Kinase, Cytosol (PMEVKc)
   (R)-5-phosphonatomevalonate(3-) + ATP → (R)-5-Diphosphomevalonate + ADP  (cytosol)

4. Diphosphomevalonate Decarboxylase, Cytosol (DPMVDc)
   (R)-5-Diphosphomevalonate + ATP → ADP + Carbon dioxide + Isopentenyl diphosphate + hydrogenphosphate  (cytosol)
   Genes: C769_RS0103155

5. Isopentenyl-Diphosphate D-Isomerase (IPDDI), EC 5.3.3.2
   Isopentenyl diphosphate ⇌ Dimethylallyl diphosphate  (cytosol)
   Genes: C769_RS0112565

6. Hydroxymethylglutaryl CoA synthase (HMGCOAS), EC 2.3.3.10
   Coenzyme A + proton + Hydroxymethylglutaryl-CoA ⇌ Acetoacetyl-CoA + Acetyl-CoA + Water  (cytosol)
   Genes: C769_RS0113550